Taurine and hypotaurine metabolism - Nostoc sp. PCC 7120
KEGG pathway ana00430
Organism: Nostoc sp. PCC 7120 (Prokaryotes > Bacteria > Cyanobacteriota > Nostoc)
The steps and any description are KEGG's general ones. This genome's genes are matched to them by orthology.
Class: Metabolism > Metabolism of other amino acids

## Reactions
- Acetyl phosphate <=> Acetate. ATP + Acetate <=> ADP + Acetyl phosphate (R00315, EC 2.7.2.1). Catalysed by acetate kinase: ackA (all2561).
- Taurine => 5-L-Glutamyl-taurine. (5-L-Glutamyl)-peptide + Taurine <=> Peptide + 5-L-Glutamyl-taurine (R01687, EC 2.3.2.2). Catalysed by gamma-glutamyltranspeptidase / glutathione hydrolase: alr2051.
- L-Alanine <=> Pyruvate. L-Alanine + NAD+ + H2O <=> Pyruvate + Ammonia + NADH + H+ (R00396, EC 1.4.1.1). Catalysed by alanine dehydrogenase: alr2355.
